SRR9220658.asm1 (Gibbons-Lab/2021_microbiome_course_data): Alternate Carbon source
Organism: an organism or community that the file does not name
3 reactions and 5 genes.
The model file names no subsystems; reactions are grouped by the subsystem or pathway that their identifiers have in BiGG, VMH, KEGG or MetaCyc, so a group may be only a fragment of its pathway.

reaction | equation | compartment | EC | gene rule | PMID
D Galactosamine transport via PEPPyr  periplasm | D Galactosamine C6H13NO5 [periplasm] + Phosphoenolpyruvate [cytosol] => D Galactosamine 6 phosphate C6H14NO8P [cytosol] + Pyruvate [cytosol] | several | - | k141_123_121 and k141_123_126 and k141_123_127 | -
N Acetyl D Galactosamine 6 phosphate isomerase | D Galactosamine 6 phosphate C6H14NO8P + H2O => Ammonium + D-Tagatose 6-phosphate | cytosol | 5.3.1.- | k141_123_128 | -
Raffinose hydrolase | H2O + Raffinose => D-Fructose + Melibiose | periplasm | 3.2.1.26 | k141_146_126 | -